Transport, extracellular in Clostridioides difficile CD196
Subsystem of CD196_heme (qBioTurin/EpiCell_CDifficile), a genome-scale metabolic model of Clostridioides difficile CD196. It holds 92 reactions and 63 genes.
The model file names no subsystems; reactions are grouped by the subsystem or pathway that their identifiers have in BiGG, VMH, KEGG or MetaCyc, so a group may be only a fragment of its pathway.

- 1,2-Diacyl-sn-glycerol (dioctadecanoyl, n-C18:0) [extracellular space] => 1,2-Diacyl-sn-glycerol (dioctadecanoyl, n-C18:0) [cytosol]. 1,2 diacylglycerol transport (extracellular to cytoplasm, n-C18:0), no gene assigned.
- Propane-1,3-diol [extracellular space] <=> Propane-1,3-diol [cytosol]. 1,3-propanediol transporter via diffusion, no gene assigned.
- 2-methylbutyrate [extracellular space] + H+ [extracellular space] <=> H+ [cytosol] + 2-methylbutyrate [cytosol]. 2-methylbutyrate transport via proton symport, no gene assigned.
- H+ [extracellular space] + (3,4-dihydroxyphenyl)acetate [extracellular space] <=> H+ [cytosol] + (3,4-dihydroxyphenyl)acetate [cytosol]. (3,4-dihydroxyphenyl)acetate transport in via proton symport reversible, no gene assigned.
- H+ [extracellular space] + 4-Methylcatechol [extracellular space] <=> H+ [cytosol] + 4-Methylcatechol [cytosol]. 4-methylcatechol transport via proton symport, no gene assigned.
- H+ [extracellular space] + 5-Aminopentanoate [extracellular space] <=> H+ [cytosol] + 5-Aminopentanoate [cytosol]. 5-Aminopentanoate transport via proton symport, no gene assigned.
- H+ [extracellular space] + 4-Aminobutanoate [extracellular space] <=> H+ [cytosol] + 4-Aminobutanoate [cytosol]. 4-aminobutyrate reversible transport in via proton symport, no gene assigned.
- acetaldehyde [extracellular space] <=> acetaldehyde [cytosol]. acetaldehyde reversible transport, no gene assigned.
- acetate [extracellular space] <=> acetate [cytosol]. acetate transporter, no gene assigned.
- H2O [cytosol] + ATP [cytosol] + L-alanyl-L-aspartate [extracellular space] => H+ [cytosol] + phosphate [cytosol] + ADP [cytosol] + L-alanyl-L-aspartate [cytosol]. L-alanyl-L-aspartate transport via ABC system, encoded by 645462.11.peg.849 or 645462.11.peg.2667 or 645462.11.peg.848 or 645462.11.peg.2668 or 645462.11.peg.2666 or 645462.11.peg.850 or 645462.11.peg.2670 or 645462.11.peg.847.
- H2O [cytosol] + ATP [cytosol] + L-alanyl-L-glutamine [extracellular space] => H+ [cytosol] + phosphate [cytosol] + ADP [cytosol] + L-alanyl-L-glutamine [cytosol]. L-alanyl-L-glutamine transport via ABC system, encoded by 645462.11.peg.849 or 645462.11.peg.2667 or 645462.11.peg.848 or 645462.11.peg.2668 or 645462.11.peg.2666 or 645462.11.peg.850 or 645462.11.peg.2670 or 645462.11.peg.847.
- H2O [cytosol] + ATP [cytosol] + L-alanyl-L-glutamate [extracellular space] => H+ [cytosol] + phosphate [cytosol] + ADP [cytosol] + L-alanyl-L-glutamate [cytosol]. L-alanyl-L-glutamate transport via ABC system, encoded by 645462.11.peg.849 or 645462.11.peg.2667 or 645462.11.peg.848 or 645462.11.peg.2668 or 645462.11.peg.2666 or 645462.11.peg.850 or 645462.11.peg.2670 or 645462.11.peg.847.
- H2O [cytosol] + ATP [cytosol] + L-alanylglycine [extracellular space] => H+ [cytosol] + phosphate [cytosol] + ADP [cytosol] + L-alanylglycine [cytosol]. L-alanylglycine transport via ABC system, encoded by 645462.11.peg.849 or 645462.11.peg.2667 or 645462.11.peg.848 or 645462.11.peg.2668 or 645462.11.peg.2666 or 645462.11.peg.850 or 645462.11.peg.2670 or 645462.11.peg.847.
- H2O [cytosol] + ATP [cytosol] + L-alanyl-L-histidine [extracellular space] => H+ [cytosol] + phosphate [cytosol] + ADP [cytosol] + L-alanyl-L-histidine [cytosol]. L-alanyl-L-histidine transport via ABC system, encoded by 645462.11.peg.849 or 645462.11.peg.2667 or 645462.11.peg.848 or 645462.11.peg.2668 or 645462.11.peg.2666 or 645462.11.peg.850 or 645462.11.peg.2670 or 645462.11.peg.847.
- H2O [cytosol] + ATP [cytosol] + L-alanyl-L-leucine [extracellular space] => H+ [cytosol] + phosphate [cytosol] + ADP [cytosol] + L-alanyl-L-leucine [cytosol]. L-alanyl-L-leucine transport via ABC system, encoded by 645462.11.peg.849 or 645462.11.peg.2667 or 645462.11.peg.848 or 645462.11.peg.2668 or 645462.11.peg.2666 or 645462.11.peg.850 or 645462.11.peg.2670 or 645462.11.peg.847.
- H2O [cytosol] + ATP [cytosol] + L-alanyl-L-threonine [extracellular space] => H+ [cytosol] + phosphate [cytosol] + ADP [cytosol] + L-alanyl-L-threonine [cytosol]. L-alanyl-L-threonine transport via ABC system, encoded by 645462.11.peg.849 or 645462.11.peg.2667 or 645462.11.peg.848 or 645462.11.peg.2668 or 645462.11.peg.2666 or 645462.11.peg.850 or 645462.11.peg.2670 or 645462.11.peg.847.
- H+ [extracellular space] + L-alanine [extracellular space] <=> H+ [cytosol] + L-alanine [cytosol]. L-alanine reversible transport via proton symport, encoded by 645462.11.peg.1715.
- H+ [extracellular space] + L-argininium(1+) [extracellular space] => H+ [cytosol] + L-argininium(1+) [cytosol]. L arginine transport in via proton symport, no gene assigned.
- Ornithine [cytosol] + L-argininium(1+) [extracellular space] <=> L-argininium(1+) [cytosol] + Ornithine [extracellular space]. Y+LAT2 Utilized transport, encoded by 645462.11.peg.1728 or 645462.11.peg.3060.
- arsenite [extracellular space] <=> arsenite [cytosol]. arsenite transport via diffusion, encoded by 645462.11.peg.1714.
- (R)-3-hydroxybutyrate [extracellular space] <=> (R)-3-hydroxybutyrate [cytosol]. Transport of (R)-3-hydroxybutanoate [extraorganism-cytosol](passive), encoded by 645462.11.peg.795 or 645462.11.peg.2676.
- H2O [cytosol] + ATP [cytosol] + Biotin [extracellular space] => H+ [cytosol] + phosphate [cytosol] + ADP [cytosol] + Biotin [cytosol]. Biotin transport via ABC system, encoded by 645462.11.peg.2924.
- H2O [cytosol] + ATP [cytosol] + butanesulfonate [extracellular space] => H+ [cytosol] + phosphate [cytosol] + ADP [cytosol] + butanesulfonate [cytosol]. butanesulfonate transport via ABC system, encoded by (645462.11.peg.1417 or 645462.11.peg.2348 or 645462.11.peg.2941) and (645462.11.peg.1415 or 645462.11.peg.2943) and (645462.11.peg.1416 or 645462.11.peg.2942 or 645462.11.peg.922).
- H+ [extracellular space] + butyrate [extracellular space] <=> H+ [cytosol] + butyrate [cytosol]. Butyrate transport via proton symport, reversible, no gene assigned.
- H+ [cytosol] + calcium(2+) [extracellular space] => H+ [extracellular space] + calcium(2+) [cytosol]. Calcium transport via proton antiport, irreversible, no gene assigned.
- H2O [cytosol] + ATP [cytosol] + Cob(I)alamin [extracellular space] => H+ [cytosol] + phosphate [cytosol] + ADP [cytosol] + Cob(I)alamin [cytosol]. Cob(1)alamin transport via ABC system (EC 3.6.3.33), encoded by 645462.11.peg.2949 and (645462.11.peg.2950 or 645462.11.peg.2952) and 645462.11.peg.2953.
- H2O [cytosol] + ATP [cytosol] + L-cysteinylglycine [extracellular space] => H+ [cytosol] + phosphate [cytosol] + ADP [cytosol] + L-cysteinylglycine [cytosol]. L-cysteinylglycine transport via ABC system, encoded by 645462.11.peg.849 or 645462.11.peg.2667 or 645462.11.peg.848 or 645462.11.peg.2668 or 645462.11.peg.2666 or 645462.11.peg.850 or 645462.11.peg.2670 or 645462.11.peg.847.
- CO2 [extracellular space] <=> CO2 [cytosol]. CO2 transporter via diffusion, no gene assigned.
- H+ [extracellular space] + L-cysteine [extracellular space] <=> H+ [cytosol] + L-cysteine [cytosol]. L-cysteine reversible transport via proton symport, no gene assigned.
- H+ [extracellular space] + Deoxyguanosine [extracellular space] <=> H+ [cytosol] + Deoxyguanosine [cytosol]. Deoxyguanosine transport via proton symport reversible, no gene assigned.
- H2O [cytosol] + ATP [cytosol] + 2-deoxy-D-ribose [extracellular space] => H+ [cytosol] + phosphate [cytosol] + ADP [cytosol] + 2-deoxy-D-ribose [cytosol]. Deoxyribose transport via ABC system, encoded by (645462.11.peg.1601 or 645462.11.peg.324) and (645462.11.peg.1599 or 645462.11.peg.325) and (645462.11.peg.1600 or 645462.11.peg.326).
- H+ [extracellular space] + (R)-lactate [extracellular space] <=> H+ [cytosol] + (R)-lactate [cytosol]. D-lactate transport via proton symport, no gene assigned.
- H+ [extracellular space] + etha [extracellular space] => H+ [cytosol] + Ethanolamine [cytosol]. Ethanolamine transport in via proton symport, encoded by 645462.11.peg.1905 or 645462.11.peg.732.
- H2O [cytosol] + ATP [cytosol] + ethanesulfonate [extracellular space] => H+ [cytosol] + phosphate [cytosol] + ADP [cytosol] + ethanesulfonate [cytosol]. ethanesulfonate transport via ABC system, encoded by (645462.11.peg.1417 or 645462.11.peg.2348 or 645462.11.peg.2941) and (645462.11.peg.1415 or 645462.11.peg.2943) and (645462.11.peg.1416 or 645462.11.peg.2942 or 645462.11.peg.922).
- ethanol [extracellular space] <=> ethanol [cytosol]. ethanol reversible transport, no gene assigned.
- H+ [extracellular space] + Formate [extracellular space] <=> H+ [cytosol] + Formate [cytosol]. formate transport in via proton symport, encoded by 645462.11.peg.2216 or 645462.11.peg.3384.
- glycolaldehyde [extracellular space] <=> glycolaldehyde [cytosol]. Glycoaldehydye reversible transport, no gene assigned.
- H+ [extracellular space] + L-glutamine [extracellular space] <=> H+ [cytosol] + L-glutamine [cytosol]. L-glutamine reversible transport via proton symport, no gene assigned.
- H2O [cytosol] + ATP [cytosol] + Glycyl-L-asparagine [extracellular space] => H+ [cytosol] + phosphate [cytosol] + ADP [cytosol] + Glycyl-L-asparagine [cytosol]. Glycyl-L-asparagine transport via ABC system, encoded by 645462.11.peg.849 or 645462.11.peg.2667 or 645462.11.peg.848 or 645462.11.peg.2668 or 645462.11.peg.2666 or 645462.11.peg.850 or 645462.11.peg.2670 or 645462.11.peg.847.
- H2O [cytosol] + ATP [cytosol] + Glycyl-L-aspartate [extracellular space] => H+ [cytosol] + phosphate [cytosol] + ADP [cytosol] + Glycyl-L-aspartate [cytosol]. Glycyl-L-aspartate transport via ABC system, encoded by 645462.11.peg.849 or 645462.11.peg.2667 or 645462.11.peg.848 or 645462.11.peg.2668 or 645462.11.peg.2666 or 645462.11.peg.850 or 645462.11.peg.2670 or 645462.11.peg.847.
- H2O [cytosol] + ATP [cytosol] + Glycyl-L-glutamine [extracellular space] => H+ [cytosol] + phosphate [cytosol] + ADP [cytosol] + Glycyl-L-glutamine [cytosol]. Glycyl-L-glutamine transport via ABC system, encoded by 645462.11.peg.849 or 645462.11.peg.2667 or 645462.11.peg.848 or 645462.11.peg.2668 or 645462.11.peg.2666 or 645462.11.peg.850 or 645462.11.peg.2670 or 645462.11.peg.847.
- H2O [cytosol] + ATP [cytosol] + Glycyl-L-glutamate [extracellular space] => H+ [cytosol] + phosphate [cytosol] + ADP [cytosol] + Glycyl-L-glutamate [cytosol]. Glycyl-L-glutamate transport via ABC system, encoded by 645462.11.peg.849 or 645462.11.peg.2667 or 645462.11.peg.848 or 645462.11.peg.2668 or 645462.11.peg.2666 or 645462.11.peg.850 or 645462.11.peg.2670 or 645462.11.peg.847.
- H+ [extracellular space] + Glycylleucine [extracellular space] => H+ [cytosol] + Glycylleucine [cytosol]. transport of Glycylleucine by the apical PEPT1 amino acid transporters across the brush border cells of the enterocytes of the intestine and renal cells, encoded by 645462.11.peg.849 or 645462.11.peg.2667 or 645462.11.peg.848 or 645462.11.peg.2668 or 645462.11.peg.2666 or 645462.11.peg.850 or 645462.11.peg.2670 or 645462.11.peg.847.
- H2O + Glycylleucine <=> Glycine + L-leucine in the cytosol. hydrolysis of Glycylleucine in the small intestine for cellular uptake (EC 3.4.11.2), encoded by 645462.11.peg.2326 or 645462.11.peg.2480 or 645462.11.peg.2605 or 645462.11.peg.695 or 645462.11.peg.1609 or 645462.11.peg.104 or 645462.11.peg.1222.
- H2O + Glycylproline <=> Glycine + L-proline in the cytosol. hydrolysis of Prolylglycine in the small intestine for cellular uptake (EC 3.4.13.18), encoded by 645462.11.peg.2326 or 645462.11.peg.2480 or 645462.11.peg.2605 or 645462.11.peg.695 or 645462.11.peg.1609 or 645462.11.peg.104 or 645462.11.peg.1222.
- H+ [extracellular space] + Glycine [extracellular space] <=> H+ [cytosol] + Glycine [cytosol]. glycine reversible transport via proton symport, no gene assigned.
- H2O [cytosol] + ATP [cytosol] + Glycyl-L-methionine [extracellular space] => H+ [cytosol] + phosphate [cytosol] + ADP [cytosol] + Glycyl-L-methionine [cytosol]. Glycyl-L-methionine transport via ABC system, encoded by 645462.11.peg.849 or 645462.11.peg.2667 or 645462.11.peg.848 or 645462.11.peg.2668 or 645462.11.peg.2666 or 645462.11.peg.850 or 645462.11.peg.2670 or 645462.11.peg.847.
- H2O [cytosol] + ATP [cytosol] + Glycylphenylalanine [extracellular space] => H+ [cytosol] + phosphate [cytosol] + ADP [cytosol] + Glycylphenylalanine [cytosol]. Glycyl-L-phenylalanine transport via ABC system, encoded by 645462.11.peg.849 or 645462.11.peg.2667 or 645462.11.peg.848 or 645462.11.peg.2668 or 645462.11.peg.2666 or 645462.11.peg.850 or 645462.11.peg.2670 or 645462.11.peg.847.
- H2O [cytosol] + ATP [cytosol] + Glycylproline [extracellular space] => H+ [cytosol] + phosphate [cytosol] + ADP [cytosol] + Glycylproline [cytosol]. Glycyl-L-proline transport via ABC system, encoded by 645462.11.peg.849 or 645462.11.peg.2667 or 645462.11.peg.848 or 645462.11.peg.2668 or 645462.11.peg.2666 or 645462.11.peg.850 or 645462.11.peg.2670 or 645462.11.peg.847.
- H2O [extracellular space] <=> H2O [cytosol]. H2O transport via diffusion, no gene assigned.
- Hydrogen sulfide [extracellular space] <=> Hydrogen sulfide [cytosol]. h2s transport (diffusion), no gene assigned.
- Hexadecanoate (n-C16:0) [extracellular space] <=> Hexadecanoate (n-C16:0) [cytosol]. fatty acid transport via diffusion, no gene assigned.
- H2O [cytosol] + ATP [cytosol] + Hg2+ [cytosol] => H+ [cytosol] + phosphate [cytosol] + ADP [cytosol] + Hg2+ [extracellular space]. Mercury (Hg+2) ABC transporter, encoded by 645462.11.peg.1651 or 645462.11.peg.562.
- H2O [cytosol] + ATP [cytosol] + potassium [extracellular space] => H+ [extracellular space] + phosphate [cytosol] + ADP [cytosol] + potassium [cytosol]. H+/K+ gastric/non-gastric P-ATPase and ABC ATPase (EC 3.6.3.10, 3.6.3.12), encoded by 645462.11.peg.1603 or 645462.11.peg.1605 or 645462.11.peg.1604.
- Hypoxanthine [extracellular space] <=> Hypoxanthine [cytosol]. Hypoxanthine transport, encoded by 645462.11.peg.2701 or 645462.11.peg.2091.
- H+ [extracellular space] + Indole-3-propionate [extracellular space] <=> H+ [cytosol] + Indole-3-propionate [cytosol]. Indole-3-propionate transport via proton symport reversible, no gene assigned.
- H2O [cytosol] + ATP [cytosol] + Isethionic acid [extracellular space] => H+ [cytosol] + phosphate [cytosol] + ADP [cytosol] + Isethionic acid [cytosol]. isethionate transport via ABC system, encoded by (645462.11.peg.1417 or 645462.11.peg.2348 or 645462.11.peg.2941) and (645462.11.peg.1415 or 645462.11.peg.2943) and (645462.11.peg.1416 or 645462.11.peg.2942 or 645462.11.peg.922).
- H+ [extracellular space] + Isobutyrate, 2-Methylpropanoate [extracellular space] <=> H+ [cytosol] + Isobutyrate, 2-Methylpropanoate [cytosol]. Isobutyrate transport via proton symport, no gene assigned.
- H+ [extracellular space] + Isocaproate [extracellular space] <=> H+ [cytosol] + Isocaproate [cytosol]. Isocaproate transport via proton symport, no gene assigned.
- H+ [extracellular space] + Isovalerate, 3-Methylbutanoate [extracellular space] <=> H+ [cytosol] + Isovalerate, 3-Methylbutanoate [cytosol]. Isovalerate transport via proton symport, no gene assigned.
- H+ [extracellular space] + Lactose [extracellular space] <=> H+ [cytosol] + Lactose [cytosol]. Lactose transport via proton symport, encoded by 645462.11.peg.2194.
- H+ [extracellular space] + L-lysinium(1+) [extracellular space] <=> H+ [cytosol] + L-lysinium(1+) [cytosol]. L-lysine reversible transport via proton symport, no gene assigned.
- H+ [extracellular space] + (S)-lactate [extracellular space] <=> H+ [cytosol] + (S)-lactate [cytosol]. L-lactate reversible transport via proton symport, no gene assigned.
- H2O [cytosol] + ATP [cytosol] + L-methionyl-L-alanine [extracellular space] => H+ [cytosol] + phosphate [cytosol] + ADP [cytosol] + L-methionyl-L-alanine [cytosol]. L-methionyl-L-alanine transport via ABC system, encoded by 645462.11.peg.849 or 645462.11.peg.2667 or 645462.11.peg.848 or 645462.11.peg.2668 or 645462.11.peg.2666 or 645462.11.peg.850 or 645462.11.peg.2670 or 645462.11.peg.847.
- Menaquinone 7 [extracellular space] => Menaquinone 7 [cytosol]. Menaquinone secretion (menaquinone 7), no gene assigned.
- H+ [cytosol] + Nicotinate [cytosol] <=> H+ [extracellular space] + Nicotinate [extracellular space]. Nicotinic acid transport by proton symport reversible, no gene assigned.
- H+ [extracellular space] + Sodium [cytosol] <=> H+ [cytosol] + Sodium [extracellular space]. sodium proton antiporter (H:NA is 1:1), encoded by (645462.11.peg.425 and (645462.11.peg.2665 or 645462.11.peg.1670)) or 645462.11.peg.2665 or 645462.11.peg.1670.
- Ammonium [extracellular space] <=> Ammonium [cytosol]. NH4tb, no gene assigned.
- O2 [extracellular space] <=> O2 [cytosol]. o2 transport (diffusion), no gene assigned.
- octadecanoate (n-C18:0) [extracellular space] <=> octadecanoate (n-C18:0) [cytosol]. fatty acid transport via diffusion, no gene assigned.
- oxalate(2-) [cytosol] => oxalate(2-) [extracellular space]. Oxalate secretion by diffusion, no gene assigned.
- H2O [cytosol] + ATP [cytosol] + Lead [cytosol] => H+ [cytosol] + phosphate [cytosol] + ADP [cytosol] + Lead [extracellular space]. Lead (Pb+2) ABC transporter, encoded by 645462.11.peg.1651 or 645462.11.peg.562.
- H+ [extracellular space] + p-Cresol [extracellular space] <=> H+ [cytosol] + p-Cresol [cytosol]. p-cresol transport via proton symport, no gene assigned.
- H+ [extracellular space] + keto-phenylpyruvate [extracellular space] <=> H+ [cytosol] + keto-phenylpyruvate [cytosol]. Phenylpyruvate transport in via proton symport reversible, no gene assigned.
- H2O [cytosol] + ATP [cytosol] + (R)-Pantothenate [extracellular space] => H+ [cytosol] + phosphate [cytosol] + ADP [cytosol] + (R)-Pantothenate [cytosol]. Pantothenate transport via ECF transporter, no gene assigned.
- H+ [extracellular space] + propionate [extracellular space] => H+ [cytosol] + propionate [cytosol]. propionate transport in via proton symport irreversible, no gene assigned.
- Pyridoxine [extracellular space] <=> Pyridoxine [cytosol]. pyridoxine transport via diffusion, no gene assigned.
- Pyridoxal [extracellular space] <=> Pyridoxal [cytosol]. Pyridoxal transport, no gene assigned.
- H+ [extracellular space] + pyruvate [extracellular space] <=> H+ [cytosol] + pyruvate [cytosol]. pyruvate reversible transport via proton symport, no gene assigned.
- H2O [cytosol] + ATP [cytosol] + D-ribose [cytosol] => H+ [cytosol] + phosphate [cytosol] + ADP [cytosol] + D-ribose [extracellular space]. D-ribose transport out via ABC system, encoded by (645462.11.peg.1601 or 645462.11.peg.324) and (645462.11.peg.1599 or 645462.11.peg.325) and (645462.11.peg.1600 or 645462.11.peg.326).
- H+ [extracellular space] + Riboflavin [extracellular space] <=> H+ [cytosol] + Riboflavin [cytosol]. riboflavin transport in via proton symport reversible, encoded by 645462.11.peg.163.
- H+ [extracellular space] + Succinate [extracellular space] <=> H+ [cytosol] + Succinate [cytosol]. succinate transport via proton symport, no gene assigned.
- H2O [cytosol] + ATP [cytosol] + sulfoacetate [extracellular space] => H+ [cytosol] + phosphate [cytosol] + ADP [cytosol] + sulfoacetate [cytosol]. sulfoacetate transport via ABC system, encoded by (645462.11.peg.1417 or 645462.11.peg.2348 or 645462.11.peg.2941) and (645462.11.peg.1415 or 645462.11.peg.2943) and (645462.11.peg.1416 or 645462.11.peg.2942 or 645462.11.peg.922).
- H+ [cytosol] + Thiamin [extracellular space] <=> H+ [extracellular space] + Thiamin [cytosol]. Thiamine transport in via proton  antiport, encoded by 645462.11.peg.1737.
- H+ [extracellular space] + trimethylamine [extracellular space] <=> H+ [cytosol] + trimethylamine [cytosol]. Trimethylamine transport via proton symport, reversible, no gene assigned.
- tetradecanoate (n-C14:0) [extracellular space] <=> tetradecanoate (n-C14:0) [cytosol]. tetradecanoate (transport), no gene assigned.
- Urea [extracellular space] <=> Urea [cytosol]. Urea transport via facilitate diffusion, no gene assigned.
- aldehydo-D-xylose [extracellular space] <=> aldehydo-D-xylose [cytosol]. D-xylose reversible transport, encoded by 645462.11.peg.36.
- L-glutamate(1-) [extracellular space] + Sodium [extracellular space] => L-glutamate(1-) [cytosol] + Sodium [cytosol]. Major Facilitator(MFS) TCDB:2.A.18.6.3, encoded by 645462.11.peg.1768 or 645462.11.peg.2163 or 645462.11.peg.2690.
- H2O [cytosol] + ATP [cytosol] + sulfate [cytosol] => H+ [cytosol] + phosphate [cytosol] + ADP [cytosol] + sulfate [extracellular space]. Active transport, encoded by 645462.11.peg.2291.
- Chloride [extracellular space] <=> Chloride [cytosol]. Major Facilitator(MFS) TCDB:2.A.1.14.6, encoded by 645462.11.peg.634.
- H2O [cytosol] + ATP [cytosol] + Siroheme C42H36FeN4O16 [extracellular space] <=> H+ [cytosol] + phosphate [cytosol] + ADP [cytosol] + Siroheme [cytosol]. Siroheme transport via ABC system, no gene assigned.

Genes: 645462.11.peg.849, 645462.11.peg.2667, 645462.11.peg.848, 645462.11.peg.2668, 645462.11.peg.2666, 645462.11.peg.850, 645462.11.peg.2670, 645462.11.peg.847, 645462.11.peg.1715, 645462.11.peg.1714, 645462.11.peg.795, 645462.11.peg.2676, 645462.11.peg.2924, 645462.11.peg.1417, 645462.11.peg.2348, 645462.11.peg.2941, 645462.11.peg.1415, 645462.11.peg.2943, 645462.11.peg.1416, 645462.11.peg.2942, 645462.11.peg.922, 645462.11.peg.2949, 645462.11.peg.2950, 645462.11.peg.2952, 645462.11.peg.2953, 645462.11.peg.1601, 645462.11.peg.324, 645462.11.peg.1599, 645462.11.peg.325, 645462.11.peg.1600, 645462.11.peg.326, 645462.11.peg.1905, 645462.11.peg.732, 645462.11.peg.2216, 645462.11.peg.3384, 645462.11.peg.2326, 645462.11.peg.2480, 645462.11.peg.2605, 645462.11.peg.695, 645462.11.peg.1609, 645462.11.peg.104, 645462.11.peg.1222, 645462.11.peg.1651, 645462.11.peg.562, 645462.11.peg.1603, 645462.11.peg.1605, 645462.11.peg.1604, 645462.11.peg.2701, 645462.11.peg.2091, 645462.11.peg.2194, 645462.11.peg.425, 645462.11.peg.2665, 645462.11.peg.1670, 645462.11.peg.163, 645462.11.peg.1737, 645462.11.peg.36, 645462.11.peg.1768, 645462.11.peg.2163, 645462.11.peg.2690, 645462.11.peg.2291, 645462.11.peg.1728, 645462.11.peg.3060, 645462.11.peg.634